Pathway: Fatty acid metabolism - Allobosea sp. NBC_00550
KEGG pathway bow01212
Organism: Allobosea sp. NBC_00550 (Prokaryotes > Bacteria > Alphaproteobacteria > Allobosea)
The steps and any description are KEGG's general ones. This genome's genes are matched to them by orthology.
Only part of this genome's gene assignments is listed here.
Class: Pathway map

Fatty acid biosynthesis, elongation (module M00083, complete in this genome)
Step 1: Acetyl-[acyl-carrier protein] + Malonyl-[acyl-carrier protein] => Acetoacetyl-[acp]. Acetyl-[acyl-carrier protein] + Malonyl-[acyl-carrier protein] <=> Acetoacetyl-[acp] + CO2 + Acyl-carrier protein (R04355, EC 2.3.1.179, 2.3.1.41). Catalysed by 3-oxoacyl-[acyl-carrier-protein] synthase I: fabB (NWE53_24540); 3-oxoacyl-[acyl-carrier-protein] synthase II: NWE53_18725, fabF (NWE53_29150).
Step 2: Acetoacetyl-[acp] => (3R)-3-Hydroxybutanoyl-[acyl-carrier protein]. (3R)-3-Hydroxybutanoyl-[acyl-carrier protein] + NADP+ <=> Acetoacetyl-[acp] + NADPH + H+ (R04533, EC 1.1.1.100). Catalysed by 3-oxoacyl-[acyl-carrier protein] reductase: NWE53_18730.
Step 3: (3R)-3-Hydroxybutanoyl-[acyl-carrier protein] => But-2-enoyl-[acyl-carrier protein]. (3R)-3-Hydroxybutanoyl-[acyl-carrier protein] <=> But-2-enoyl-[acyl-carrier protein] + H2O (R04428, EC 4.2.1.59). Catalysed by 3-hydroxyacyl-[acyl-carrier protein] dehydratase / trans-2-decenoyl-[acyl-carrier protein] isomerase: fabA (NWE53_24535).
Step 4: But-2-enoyl-[acyl-carrier protein] => Butyryl-[acp]. Butyryl-[acp] + NAD+ <=> But-2-enoyl-[acyl-carrier protein] + NADH + H+ (R04429, EC 1.3.1.9). Catalysed by enoyl-[acyl-carrier protein] reductase I: fabI (NWE53_13320), fabI (NWE53_18560), fabI (NWE53_22840), fabI (NWE53_24550). Alternatively: Butyryl-[acp] + NADP+ <=> But-2-enoyl-[acyl-carrier protein] + NADPH + H+ (R04430, EC 1.3.1.10). Catalysed by enoyl-[acyl-carrier protein] reductase I: fabI.
Step 5: Butyryl-[acp] + Malonyl-[acyl-carrier protein] => 3-Oxohexanoyl-[acp]. Butyryl-[acp] + Malonyl-[acyl-carrier protein] <=> 3-Oxohexanoyl-[acp] + CO2 + Acyl-carrier protein (R04952, EC 2.3.1.179, 2.3.1.41). Catalysed by 3-oxoacyl-[acyl-carrier-protein] synthase I: fabB; 3-oxoacyl-[acyl-carrier-protein] synthase II: NWE53_18725, fabF.
Step 6: 3-Oxohexanoyl-[acp] => (3R)-3-Hydroxyhexanoyl-[acyl-carrier protein]. (3R)-3-Hydroxyhexanoyl-[acyl-carrier protein] + NADP+ <=> 3-Oxohexanoyl-[acp] + NADPH + H+ (R04953, EC 1.1.1.100). Catalysed by 3-oxoacyl-[acyl-carrier protein] reductase: NWE53_18730.
Step 7: (3R)-3-Hydroxyhexanoyl-[acyl-carrier protein] => trans-Hex-2-enoyl-[acp]. (3R)-3-Hydroxyhexanoyl-[acyl-carrier protein] <=> trans-Hex-2-enoyl-[acp] + H2O (R04954, EC 4.2.1.59). Catalysed by 3-hydroxyacyl-[acyl-carrier protein] dehydratase / trans-2-decenoyl-[acyl-carrier protein] isomerase: fabA.
Step 8: trans-Hex-2-enoyl-[acp] => Hexanoyl-[acp]. Hexanoyl-[acp] + NAD+ <=> trans-Hex-2-enoyl-[acp] + NADH + H+ (R04955, EC 1.3.1.9). Catalysed by enoyl-[acyl-carrier protein] reductase I: fabI. Alternatively: Hexanoyl-[acp] + NADP+ <=> trans-Hex-2-enoyl-[acp] + NADPH + H+ (R04956, EC 1.3.1.10). Catalysed by enoyl-[acyl-carrier protein] reductase I: fabI.
Step 9: Hexanoyl-[acp] + Malonyl-[acyl-carrier protein] => 3-Oxooctanoyl-[acp]. Hexanoyl-[acp] + Malonyl-[acyl-carrier protein] <=> 3-Oxooctanoyl-[acp] + CO2 + Acyl-carrier protein (R04957, EC 2.3.1.179, 2.3.1.41). Catalysed by 3-oxoacyl-[acyl-carrier-protein] synthase I: fabB; 3-oxoacyl-[acyl-carrier-protein] synthase II: NWE53_18725, fabF.
Step 10: 3-Oxooctanoyl-[acp] => (3R)-3-Hydroxyoctanoyl-[acyl-carrier protein]. (3R)-3-Hydroxyoctanoyl-[acyl-carrier protein] + NADP+ <=> 3-Oxooctanoyl-[acp] + NADPH + H+ (R04536, EC 1.1.1.100). Catalysed by 3-oxoacyl-[acyl-carrier protein] reductase: NWE53_18730.
Step 11: (3R)-3-Hydroxyoctanoyl-[acyl-carrier protein] => trans-Oct-2-enoyl-[acp]. (3R)-3-Hydroxyoctanoyl-[acyl-carrier protein] <=> trans-Oct-2-enoyl-[acp] + H2O (R04537, EC 4.2.1.59). Catalysed by 3-hydroxyacyl-[acyl-carrier protein] dehydratase / trans-2-decenoyl-[acyl-carrier protein] isomerase: fabA.
Step 12: trans-Oct-2-enoyl-[acp] => Octanoyl-[acp]. Octanoyl-[acp] + NAD+ <=> trans-Oct-2-enoyl-[acp] + NADH + H+ (R04958, EC 1.3.1.9). Catalysed by enoyl-[acyl-carrier protein] reductase I: fabI. Alternatively: Octanoyl-[acp] + NADP+ <=> trans-Oct-2-enoyl-[acp] + NADPH + H+ (R04959, EC 1.3.1.10). Catalysed by enoyl-[acyl-carrier protein] reductase I: fabI.
Step 13: Octanoyl-[acp] + Malonyl-[acyl-carrier protein] => 3-Oxodecanoyl-[acp]. Octanoyl-[acp] + Malonyl-[acyl-carrier protein] <=> 3-Oxodecanoyl-[acp] + CO2 + Acyl-carrier protein (R04960, EC 2.3.1.179, 2.3.1.41). Catalysed by 3-oxoacyl-[acyl-carrier-protein] synthase I: fabB; 3-oxoacyl-[acyl-carrier-protein] synthase II: NWE53_18725, fabF.
Step 14: 3-Oxodecanoyl-[acp] => (3R)-3-Hydroxydecanoyl-[acyl-carrier protein]. (3R)-3-Hydroxydecanoyl-[acyl-carrier protein] + NADP+ <=> 3-Oxodecanoyl-[acp] + NADPH (R04534, EC 1.1.1.100). Catalysed by 3-oxoacyl-[acyl-carrier protein] reductase: NWE53_18730.
Step 15: (3R)-3-Hydroxydecanoyl-[acyl-carrier protein] => trans-Dec-2-enoyl-[acp]. (3R)-3-Hydroxydecanoyl-[acyl-carrier protein] <=> trans-Dec-2-enoyl-[acp] + H2O (R04535, EC 4.2.1.59). Catalysed by 3-hydroxyacyl-[acyl-carrier protein] dehydratase / trans-2-decenoyl-[acyl-carrier protein] isomerase: fabA.
Step 16: trans-Dec-2-enoyl-[acp] => Decanoyl-[acp]. Decanoyl-[acp] + NAD+ <=> trans-Dec-2-enoyl-[acp] + NADH + H+ (R04961, EC 1.3.1.9). Catalysed by enoyl-[acyl-carrier protein] reductase I: fabI. Alternatively: Decanoyl-[acp] + NADP+ <=> trans-Dec-2-enoyl-[acp] + NADPH + H+ (R04962, EC 1.3.1.10). Catalysed by enoyl-[acyl-carrier protein] reductase I: fabI.
Step 17: Decanoyl-[acp] + Malonyl-[acyl-carrier protein] => 3-Oxododecanoyl-[acp]. Decanoyl-[acp] + Malonyl-[acyl-carrier protein] <=> 3-Oxododecanoyl-[acp] + CO2 + Acyl-carrier protein (R04963, EC 2.3.1.179, 2.3.1.41). Catalysed by 3-oxoacyl-[acyl-carrier-protein] synthase I: fabB; 3-oxoacyl-[acyl-carrier-protein] synthase II: NWE53_18725, fabF.
Step 18: 3-Oxododecanoyl-[acp] => (3R)-3-Hydroxydodecanoyl-[acyl-carrier protein]. (3R)-3-Hydroxydodecanoyl-[acyl-carrier protein] + NADP+ <=> 3-Oxododecanoyl-[acp] + NADPH + H+ (R04964, EC 1.1.1.100). Catalysed by 3-oxoacyl-[acyl-carrier protein] reductase: NWE53_18730.
Step 19: (3R)-3-Hydroxydodecanoyl-[acyl-carrier protein] => trans-Dodec-2-enoyl-[acp]. (3R)-3-Hydroxydodecanoyl-[acyl-carrier protein] <=> trans-Dodec-2-enoyl-[acp] + H2O (R04965, EC 4.2.1.59). Catalysed by 3-hydroxyacyl-[acyl-carrier protein] dehydratase / trans-2-decenoyl-[acyl-carrier protein] isomerase: fabA.
Step 20: trans-Dodec-2-enoyl-[acp] => Dodecanoyl-[acyl-carrier protein]. Dodecanoyl-[acyl-carrier protein] + NAD+ <=> trans-Dodec-2-enoyl-[acp] + NADH + H+ (R04724, EC 1.3.1.9). Catalysed by enoyl-[acyl-carrier protein] reductase I: fabI. Alternatively: Dodecanoyl-[acyl-carrier protein] + NADP+ <=> trans-Dodec-2-enoyl-[acp] + NADPH + H+ (R04725, EC 1.3.1.10). Catalysed by enoyl-[acyl-carrier protein] reductase I: fabI.
Step 21: Dodecanoyl-[acyl-carrier protein] + Malonyl-[acyl-carrier protein] => 3-Oxotetradecanoyl-[acp]. Dodecanoyl-[acyl-carrier protein] + Malonyl-[acyl-carrier protein] <=> 3-Oxotetradecanoyl-[acp] + CO2 + Acyl-carrier protein (R04726, EC 2.3.1.179, 2.3.1.41). Catalysed by 3-oxoacyl-[acyl-carrier-protein] synthase I: fabB; 3-oxoacyl-[acyl-carrier-protein] synthase II: NWE53_18725, fabF.
Step 22: 3-Oxotetradecanoyl-[acp] => (3R)-3-Hydroxytetradecanoyl-[acyl-carrier protein]. (3R)-3-Hydroxytetradecanoyl-[acyl-carrier protein] + NADP+ <=> 3-Oxotetradecanoyl-[acp] + NADPH + H+ (R04566, EC 1.1.1.100). Catalysed by 3-oxoacyl-[acyl-carrier protein] reductase: NWE53_18730.
Step 23: (3R)-3-Hydroxytetradecanoyl-[acyl-carrier protein] => trans-Tetradec-2-enoyl-[acp]. (3R)-3-Hydroxytetradecanoyl-[acyl-carrier protein] <=> trans-Tetradec-2-enoyl-[acp] + H2O (R04568, EC 4.2.1.59). Catalysed by 3-hydroxyacyl-[acyl-carrier protein] dehydratase / trans-2-decenoyl-[acyl-carrier protein] isomerase: fabA.
Step 24: trans-Tetradec-2-enoyl-[acp] => Tetradecanoyl-[acp]. Tetradecanoyl-[acp] + NAD+ <=> trans-Tetradec-2-enoyl-[acp] + NADH + H+ (R04966, EC 1.3.1.9). Catalysed by enoyl-[acyl-carrier protein] reductase I: fabI. Alternatively: Tetradecanoyl-[acp] + NADP+ <=> trans-Tetradec-2-enoyl-[acp] + NADPH + H+ (R04967, EC 1.3.1.10). Catalysed by enoyl-[acyl-carrier protein] reductase I: fabI.
Step 25: Tetradecanoyl-[acp] + Malonyl-[acyl-carrier protein] => 3-Oxohexadecanoyl-[acp]. Tetradecanoyl-[acp] + Malonyl-[acyl-carrier protein] <=> 3-Oxohexadecanoyl-[acp] + CO2 + Acyl-carrier protein (R04968, EC 2.3.1.179, 2.3.1.41). Catalysed by 3-oxoacyl-[acyl-carrier-protein] synthase I: fabB; 3-oxoacyl-[acyl-carrier-protein] synthase II: NWE53_18725, fabF.
Step 26: 3-Oxohexadecanoyl-[acp] => (3R)-3-Hydroxypalmitoyl-[acyl-carrier protein]. (3R)-3-Hydroxypalmitoyl-[acyl-carrier protein] + NADP+ <=> 3-Oxohexadecanoyl-[acp] + NADPH + H+ (R04543, EC 1.1.1.100). Catalysed by 3-oxoacyl-[acyl-carrier protein] reductase: NWE53_18730.
Step 27: (3R)-3-Hydroxypalmitoyl-[acyl-carrier protein] => trans-Hexadec-2-enoyl-[acp]. (3R)-3-Hydroxypalmitoyl-[acyl-carrier protein] <=> trans-Hexadec-2-enoyl-[acp] + H2O (R04544, EC 4.2.1.59). Catalysed by 3-hydroxyacyl-[acyl-carrier protein] dehydratase / trans-2-decenoyl-[acyl-carrier protein] isomerase: fabA.
Step 28: trans-Hexadec-2-enoyl-[acp] => Hexadecanoyl-[acp]. Hexadecanoyl-[acp] + NAD+ <=> trans-Hexadec-2-enoyl-[acp] + NADH + H+ (R04969, EC 1.3.1.9). Catalysed by enoyl-[acyl-carrier protein] reductase I: fabI. Alternatively: Hexadecanoyl-[acp] + NADP+ <=> trans-Hexadec-2-enoyl-[acp] + NADPH + H+ (R04970, EC 1.3.1.10). Catalysed by enoyl-[acyl-carrier protein] reductase I: fabI.

beta-Oxidation (module M00087, complete in this genome)
Step 1: Palmitoyl-CoA => trans-Hexadec-2-enoyl-CoA. Palmitoyl-CoA + FAD <=> trans-Hexadec-2-enoyl-CoA + FADH2 (R01279, EC 1.3.8.7). Catalysed by acyl-CoA dehydrogenase: NWE53_28615.
Step 2: trans-Hexadec-2-enoyl-CoA <=> (S)-3-Hydroxyhexadecanoyl-CoA. (S)-3-Hydroxyhexadecanoyl-CoA <=> trans-Hexadec-2-enoyl-CoA + H2O (R04738, EC 4.2.1.17). Catalysed by 3-hydroxyacyl-CoA dehydrogenase / enoyl-CoA hydratase / 3-hydroxybutyryl-CoA epimerase: NWE53_25885.
Step 3: (S)-3-Hydroxyhexadecanoyl-CoA <=> 3-Oxopalmitoyl-CoA. (S)-3-Hydroxyhexadecanoyl-CoA + NAD+ <=> 3-Oxopalmitoyl-CoA + NADH + H+ (R04737, EC 1.1.1.35). Catalysed by 3-hydroxyacyl-CoA dehydrogenase / enoyl-CoA hydratase / 3-hydroxybutyryl-CoA epimerase: NWE53_25885.
Step 4: 3-Oxopalmitoyl-CoA <=> Tetradecanoyl-CoA + Acetyl-CoA. Reaction R03991.
Step 5: Tetradecanoyl-CoA => trans-Tetradec-2-enoyl-CoA. Tetradecanoyl-CoA + FAD <=> trans-Tetradec-2-enoyl-CoA + FADH2 (R03990, EC 1.3.8.7). Catalysed by acyl-CoA dehydrogenase: NWE53_28615.
Step 6: trans-Tetradec-2-enoyl-CoA <=> (S)-3-Hydroxytetradecanoyl-CoA. (S)-3-Hydroxytetradecanoyl-CoA <=> trans-Tetradec-2-enoyl-CoA + H2O (R04740, EC 4.2.1.17). Catalysed by 3-hydroxyacyl-CoA dehydrogenase / enoyl-CoA hydratase / 3-hydroxybutyryl-CoA epimerase: NWE53_25885.
Step 7: (S)-3-Hydroxytetradecanoyl-CoA <=> 3-Oxotetradecanoyl-CoA. (S)-3-Hydroxytetradecanoyl-CoA + NAD+ <=> 3-Oxotetradecanoyl-CoA + NADH (R04739, EC 1.1.1.35). Catalysed by 3-hydroxyacyl-CoA dehydrogenase / enoyl-CoA hydratase / 3-hydroxybutyryl-CoA epimerase: NWE53_25885.
Step 8: 3-Oxotetradecanoyl-CoA <=> Lauroyl-CoA + Acetyl-CoA. Reaction R03858.
Step 9: Lauroyl-CoA => 2-trans-Dodecenoyl-CoA. Lauroyl-CoA + FAD <=> 2-trans-Dodecenoyl-CoA + FADH2 (R03857, EC 1.3.8.7). Catalysed by acyl-CoA dehydrogenase: NWE53_28615.
Step 10: 2-trans-Dodecenoyl-CoA <=> (S)-3-Hydroxydodecanoyl-CoA. (S)-3-Hydroxydodecanoyl-CoA <=> 2-trans-Dodecenoyl-CoA + H2O (R04170, EC 4.2.1.17). Catalysed by 3-hydroxyacyl-CoA dehydrogenase / enoyl-CoA hydratase / 3-hydroxybutyryl-CoA epimerase: NWE53_25885.
Step 11: (S)-3-Hydroxydodecanoyl-CoA <=> 3-Oxododecanoyl-CoA. (S)-3-Hydroxydodecanoyl-CoA + NAD+ <=> 3-Oxododecanoyl-CoA + NADH + H+ (R04741, EC 1.1.1.35). Catalysed by 3-hydroxyacyl-CoA dehydrogenase / enoyl-CoA hydratase / 3-hydroxybutyryl-CoA epimerase: NWE53_25885.
Step 12: 3-Oxododecanoyl-CoA <=> Decanoyl-CoA + Acetyl-CoA. Reaction R04742.
Step 13: Decanoyl-CoA => trans-Dec-2-enoyl-CoA. Decanoyl-CoA + FAD <=> trans-Dec-2-enoyl-CoA + FADH2 (R04754, EC 1.3.8.7). Catalysed by acyl-CoA dehydrogenase: NWE53_28615.
Step 14: trans-Dec-2-enoyl-CoA <=> (S)-Hydroxydecanoyl-CoA. (S)-Hydroxydecanoyl-CoA <=> trans-Dec-2-enoyl-CoA + H2O (R04744, EC 4.2.1.17). Catalysed by 3-hydroxyacyl-CoA dehydrogenase / enoyl-CoA hydratase / 3-hydroxybutyryl-CoA epimerase: NWE53_25885.
Step 15: (S)-Hydroxydecanoyl-CoA <=> 3-Oxodecanoyl-CoA. Reaction R04743.
Step 16: 3-Oxodecanoyl-CoA <=> Octanoyl-CoA + Acetyl-CoA. Reaction R03778.
Step 17: Octanoyl-CoA => trans-Oct-2-enoyl-CoA. Octanoyl-CoA + FAD <=> trans-Oct-2-enoyl-CoA + FADH2 (R03777, EC 1.3.8.7). Catalysed by acyl-CoA dehydrogenase: NWE53_28615.
Step 18: trans-Oct-2-enoyl-CoA <=> (S)-3-Hydroxyoctanoyl-CoA. (S)-3-Hydroxyoctanoyl-CoA <=> trans-Oct-2-enoyl-CoA + H2O (R04746, EC 4.2.1.17). Catalysed by 3-hydroxyacyl-CoA dehydrogenase / enoyl-CoA hydratase / 3-hydroxybutyryl-CoA epimerase: NWE53_25885.
Step 19: (S)-3-Hydroxyoctanoyl-CoA <=> 3-Oxooctanoyl-CoA. (S)-3-Hydroxyoctanoyl-CoA + NAD+ <=> 3-Oxooctanoyl-CoA + NADH + H+ (R04745, EC 1.1.1.35). Catalysed by 3-hydroxyacyl-CoA dehydrogenase / enoyl-CoA hydratase / 3-hydroxybutyryl-CoA epimerase: NWE53_25885.
Step 20: 3-Oxooctanoyl-CoA <=> Hexanoyl-CoA + Acetyl-CoA. Reaction R04747.
Step 21: Hexanoyl-CoA => trans-Hex-2-enoyl-CoA. Hexanoyl-CoA + FAD <=> trans-Hex-2-enoyl-CoA + FADH2 (R04751, EC 1.3.8.7). Catalysed by acyl-CoA dehydrogenase: NWE53_28615.
Step 22: trans-Hex-2-enoyl-CoA <=> (S)-Hydroxyhexanoyl-CoA. (S)-Hydroxyhexanoyl-CoA <=> trans-Hex-2-enoyl-CoA + H2O (R04749, EC 4.2.1.17). Catalysed by 3-hydroxyacyl-CoA dehydrogenase / enoyl-CoA hydratase / 3-hydroxybutyryl-CoA epimerase: NWE53_25885.
Step 23: (S)-Hydroxyhexanoyl-CoA <=> 3-Oxohexanoyl-CoA. (S)-Hydroxyhexanoyl-CoA + NAD+ <=> 3-Oxohexanoyl-CoA + NADH + H+ (R04748, EC 1.1.1.35). Catalysed by 3-hydroxyacyl-CoA dehydrogenase / enoyl-CoA hydratase / 3-hydroxybutyryl-CoA epimerase: NWE53_25885.
Step 24: 3-Oxohexanoyl-CoA <=> Butanoyl-CoA + Acetyl-CoA. Reaction R01177.
Step 25: Butanoyl-CoA <=> Crotonoyl-CoA. Butanoyl-CoA + FAD <=> FADH2 + Crotonoyl-CoA (R01175, EC 1.3.8.7). Catalysed by acyl-CoA dehydrogenase: NWE53_28615.
Step 26: Crotonoyl-CoA <=> (S)-3-Hydroxybutanoyl-CoA. (S)-3-Hydroxybutanoyl-CoA <=> Crotonoyl-CoA + H2O (R03026, EC 4.2.1.17). Catalysed by 3-hydroxyacyl-CoA dehydrogenase / enoyl-CoA hydratase / 3-hydroxybutyryl-CoA epimerase: NWE53_25885.
Step 27: (S)-3-Hydroxybutanoyl-CoA <=> Acetoacetyl-CoA. (S)-3-Hydroxybutanoyl-CoA + NAD+ <=> Acetoacetyl-CoA + NADH + H+ (R01975, EC 1.1.1.35). Catalysed by 3-hydroxyacyl-CoA dehydrogenase / enoyl-CoA hydratase / 3-hydroxybutyryl-CoA epimerase: NWE53_25885.
Step 28: Acetoacetyl-CoA <=> Acetyl-CoA. Reaction R00238.

Further reactions
  Acetyl-CoA => Malonyl-CoA. ATP + Acetyl-CoA + HCO3- <=> ADP + Orthophosphate + Malonyl-CoA (R00742, EC 6.4.1.2). Catalysed by acetyl-CoA carboxylase, biotin carboxylase subunit: accC (NWE53_04705); acetyl-CoA carboxylase carboxyl transferase subunit beta: accD (NWE53_02895), accD (NWE53_20895); acetyl-CoA carboxylase biotin carboxyl carrier protein: accB (NWE53_04710).
  Malonyl-CoA => Malonyl-[acyl-carrier protein]. Malonyl-CoA + Acyl-carrier protein <=> CoA + Malonyl-[acyl-carrier protein] (R01626, EC 2.3.1.39). Catalysed by [acyl-carrier-protein] S-malonyltransferase: fabD (NWE53_06755).
  Hexadecanoyl-[acp] => 3-Oxostearoyl-[acp]. Hexadecanoyl-[acp] + Malonyl-[acyl-carrier protein] <=> 3-Oxostearoyl-[acp] + Acyl-carrier protein + CO2 (R07762, EC 2.3.1.179, 2.3.1.41). Catalysed by 3-oxoacyl-[acyl-carrier-protein] synthase I: fabB; 3-oxoacyl-[acyl-carrier-protein] synthase II: NWE53_18725, fabF.
  3-Oxostearoyl-[acp] => (3R)-3-Hydroxyoctadecanoyl-[acyl-carrier protein]. 3-Oxostearoyl-[acp] + NADPH + H+ <=> (3R)-3-Hydroxyoctadecanoyl-[acyl-carrier protein] + NADP+ (R07763, EC 1.1.1.100). Catalysed by 3-oxoacyl-[acyl-carrier protein] reductase: NWE53_18730.
  (2E)-Octadecenoyl-[acp] => Octadecanoyl-[acyl-carrier protein]. (2E)-Octadecenoyl-[acp] + NADH + H+ <=> Octadecanoyl-[acyl-carrier protein] + NAD+ (R07765, EC 1.3.1.9). Catalysed by enoyl-[acyl-carrier protein] reductase I: fabI.

Modules complete in this genome
  Fatty acid biosynthesis, elongation (M00083)
  beta-Oxidation (M00087)
